One subsystem of tpj13081 (desmondlun/MOST), a genome-scale metabolic model of an organism or community that the file does not name: 3 reactions.

1. phosphoserine aminotransferase
   3P-Hydroxypyruvate + Glutamate <=> Phosphoserine + 2-Oxoglutarate (alpha-ketoglutaric acid)  (cytosol)

2. O-Phospho-4-hydroxy-L-threonine:2-oxoglutarate aminotransferase
   O-Phospho-4-hydroxy-L-threonine + 2-Oxoglutarate (alpha-ketoglutaric acid) <=> 2-Oxo-3-hydroxy-4-phosphobutanoate + Glutamate  (cytosol)

3. phosphoserine phosphatase
   Phosphoserine + H2O => L-Serine + Phosphate  (cytosol)

Subsystem: serine biosynthesis